Cyanoamino acid metabolism - Limnohabitans sp. 103DPR2
KEGG pathway lim00460
Organism: Limnohabitans sp. 103DPR2 (Prokaryotes > Bacteria > Betaproteobacteria > Limnohabitans)
Derived from the reference map by orthology, which does not show that the pathway is active here.
Class: Metabolism > Metabolism of other amino acids

Reactions
L-Asparagine => L-Aspartate. L-Asparagine + H2O <=> L-Aspartate + Ammonia (R00485, EC 3.5.1.1). Catalysed by L-asparaginase: ansB (L103DPR2_01870).
3-Cyano-L-alanine => gamma-Glutamyl-beta-cyanoalanine. 3-Cyano-L-alanine + L-Glutamate <=> gamma-Glutamyl-beta-cyanoalanine + H2O (R03970, EC 2.3.2.2). Catalysed by gamma-glutamyltranspeptidase / glutathione hydrolase: ggt_1 (L103DPR2_01989), ggt_2 (L103DPR2_02151), ywrD (L103DPR2_02502).
3-Aminopropiononitrile => gamma-Glutamyl-beta-aminopropiononitrile. 3-Aminopropiononitrile + L-Glutamate <=> gamma-Glutamyl-beta-aminopropiononitrile + H2O (R03971, EC 2.3.2.2). Catalysed by gamma-glutamyltranspeptidase / glutathione hydrolase: ggt_1, ggt_2, ywrD.
Glycine <=> L-Serine. 5,10-Methylenetetrahydrofolate + Glycine + H2O <=> Tetrahydrofolate + L-Serine (R00945, EC 2.1.2.1). Catalysed by glycine hydroxymethyltransferase: glyA2 (L103DPR2_02222).
